One subsystem of AGORA2 Thermus scotoductus KI2, a genome-scale metabolic model of Thermus scotoductus KI2, version 2.01: 4 reactions and 2 genes.

reaction | equation | compartment | EC | gene rule | PMID
Dimethylallyltranstransferase | Dimethylallyl diphosphate + Isopentenyl diphosphate → Geranyl diphosphate + Diphosphate | cytosol | 2.5.1.1 | unknown gene and N686_RS11490 and unknown genes | -
Geranyltranstransferase | Geranyl diphosphate + Isopentenyl diphosphate → Farnesyl diphosphate + Diphosphate | cytosol | 2.5.1.10 | unknown gene and N686_RS11490 and unknown genes | -
Farnesyltranstransferase | Farnesyl diphosphate + Isopentenyl diphosphate → 2-trans,6-trans,10-trans-geranylgeranyl diphosphate(3-) + Diphosphate | cytosol | 2.5.1.29 | N686_RS11490 | -
Farnesyltranstransferase (Trans, Trans, Cis-Geranylgeranyl Diphosphate-Generating) | Farnesyl diphosphate + Isopentenyl diphosphate → Diphosphate + trans,trans,cis-Geranylgeranyl diphosphate | cytosol | 2.5.1.- | N686_RS10065 | -

Genes: N686_RS11490, N686_RS10065

Subsystem: Cholesterol metabolism